One subsystem of Model Exported from COBRA Toolbox (emilpaulitz/PCM), a genome-scale metabolic model of an organism or community that the file does not name: 5 reactions and 1 gene.

- H2O, water [chloroplast] + [GP1001] PA(16:0/16:0) [chloroplastMembrane] → Orthophosphate [chloroplast] + [GL0201] DG(16:0/16:0) [chloroplastMembrane]. phosphatic acid phosphatase (EC 3.1.3.4), encoded by lcl_JACEGQ020000010.1_prot_KAH8496111.1_1203. PMID 17652095. KEGG R02239.
- H2O, water [chloroplast] + [GP1001] PA(18:1(9Z)/16:0), prokaryotic [chloroplastMembrane] → Orthophosphate [chloroplast] + [GL0201] DG(18:1(9Z)/16:0), prokaryotic [chloroplastMembrane]. phosphatic acid phosphatase (EC 3.1.3.4), encoded by lcl_JACEGQ020000010.1_prot_KAH8496111.1_1203. PMID 17652095. KEGG R02239.
- H2O, water [chloroplast] + [GP1001] PA(16:0/18:2(9Z,12Z)), eukaryotic [chloroplastMembrane] → Orthophosphate [chloroplast] + [GL0201] DG(16:0/18:2(9Z,12Z)), eukaryotic [chloroplastMembrane]. phosphatic acid phosphatase (EC 3.1.3.4), encoded by lcl_JACEGQ020000010.1_prot_KAH8496111.1_1203. PMID 17652095. KEGG R02239.
- H2O, water [chloroplast] + [GP1001] PA(18:2(9Z,12Z)/18:2(9Z,12Z)) [chloroplastMembrane] → Orthophosphate [chloroplast] + [GL0201] DG(18:2(9Z,12Z)/18:2(9Z,12Z)) [chloroplastMembrane]. phosphatic acid phosphatase (EC 3.1.3.4), encoded by lcl_JACEGQ020000010.1_prot_KAH8496111.1_1203. PMID 17652095. KEGG R02239.
- H2O, water [chloroplast] + [GP1001] PA(18:1(9Z)_18:2(9Z,12Z)) [chloroplastMembrane] → Orthophosphate [chloroplast] + [GL0201] DG(18:1(9Z)_18:2(9Z,12Z)) [chloroplastMembrane]. phosphatic acid phosphatase (EC 3.1.3.4), encoded by lcl_JACEGQ020000010.1_prot_KAH8496111.1_1203. PMID 17652095. KEGG R02239.

Subsystem: diacylglycerol synthesis, chloroplast